# Vitamin B6 metabolism - Methanosarcina thermophila CHTI-55
KEGG pathway mthe00750
Organism: Methanosarcina thermophila CHTI-55 (Prokaryotes > Archaea > Methanobacteriota > Methanosarcina)
Projected from a reference pathway through KEGG orthologs, so not all of it need apply to this organism.
Class: Metabolism > Metabolism of cofactors and vitamins

Reactions
  D-Ribose 5-phosphate + D-Glyceraldehyde 3-phosphate + L-Glutamine => Pyridoxal phosphate. D-Ribose 5-phosphate + D-Glyceraldehyde 3-phosphate + L-Glutamine <=> Pyridoxal phosphate + L-Glutamate + 3 H2O + Orthophosphate (R10089, EC 4.3.3.6). Catalysed by pyridoxal 5'-phosphate synthase pdxS subunit: MSTHC_2390; pyridoxal 5'-phosphate synthase pdxT subunit: MSTHC_2391.
  O-Phospho-4-hydroxy-L-threonine => 4-Hydroxy-L-threonine. O-Phospho-4-hydroxy-L-threonine + H2O <=> 4-Hydroxy-L-threonine + Orthophosphate (R05086, EC 4.2.3.1). Catalysed by threonine synthase: MSTHC_0728.

Modules complete in this genome
  Pyridoxal phosphate biosynthesis, R5P + glyceraldehyde-3P + glutamine => pyridoxal-P (M00916)
